# Homologous recombination - Cronobacter malonaticus CMCC45402
KEGG pathway csi03440
Organism: Cronobacter malonaticus CMCC45402 (Prokaryotes > Bacteria > Enterobacteria > Cronobacter)
Projected from a reference pathway through KEGG orthologs, so not all of it need apply to this organism.
Class: Genetic Information Processing > Replication and repair

Homologous recombination (HR) is essential for the accurate repair of DNA double-strand breaks (DSBs), potentially lethal lesions. HR takes place in the late S-G2 phase of the cell cycle and involves the generation of a single-stranded region of DNA, followed by strand invasion, formation of a Holliday junction, DNA synthesis using the intact strand as a template, branch migration and resolution. It is investigated that RecA/Rad51 family proteins play a central role. The breast cancer susceptibility protein Brca2 and the RecQ helicase BLM (Bloom syndrome mutated) are tumor suppressors that maintain genome integrity, at least in part, through HR.

Genes
P262_01057: ssDNA exonuclease RecJ [K07462; EC 3.1.-.-]
P262_00616: hypothetical protein [K03111]
P262_00006: hypothetical protein [K03629]
P262_01410: DNA repair protein RecO [K03584]
P262_04169: hypothetical protein [K06187]
P262_01224: recA protein [K03553]
P262_05733: DNA polymerase I [K02335; EC 2.7.7.7]
P262_02310: hypothetical protein [K03550]
P262_02311: hypothetical protein [K03551; EC 5.6.2.4]
P262_02309: Crossover junction endodeoxyribonuclease RuvC [K01159; EC 3.1.21.10]
P262_05685: ATP-dependent DNA helicase RecG [K03655; EC 5.6.2.4]
P262_01120: exonuclease V subunit beta [K03582; EC 3.1.11.5]
P262_01118: exonuclease V subunit gamma [K03583; EC 3.1.11.5]
P262_01121: exonuclease V subunit alpha [K03581; EC 3.1.11.5]
P262_04649: DNA polymerase III subunit alpha [K02337; EC 2.7.7.7]
P262_00003: DNA polymerase III subunit beta [K02338; EC 2.7.7.7]
P262_04178: DNA polymerase III subunits gamma and tau [K02343; EC 2.7.7.7]
P262_04025: DNA polymerase III subunit delta [K02340; EC 2.7.7.7]
P262_03453: DNA polymerase III subunit delta' [K02341; EC 2.7.7.7]
P262_04612: DNA polymerase III subunit epsilon [K02342; EC 2.7.7.7]
P262_02334: DNA polymerase III subunit theta [K02345; EC 2.7.7.7]
P262_05078: DNA polymerase III subunit chi [K02339; EC 2.7.7.7]
P262_04963: DNA polymerase III subunit psi [K02344; EC 2.7.7.7]
P262_00205: primosome assembly protein PriA [K04066; EC 5.6.2.4]
P262_04181: hypothetical protein [K04067]
P262_04983: dnaT protein [K02317]
P262_02751: primosomal protein 1 [K02317]
